One subsystem of Lactobacillus_SEED_model (itsamit/BovineGut), a genome-scale metabolic model of an organism or community that the file does not name: 4 reactions and 2 genes.
The model file names no subsystems; reactions are grouped by the subsystem or pathway that their identifiers have in BiGG, VMH, KEGG or MetaCyc, so a group may be only a fragment of its pathway.

1. N-Acetyl-beta-alanine amidohydrolase, EC 3.5.1.21
   H2O + N-Acetyl-beta-alanine ⇌ Acetate + beta-Alanine  (cytosol_0)
   Genes: fig|6666666.1104740.peg.483

2. (R)-Pantoate:beta-alanine ligase (AMP-forming), EC 6.3.2.1
   Pantoate + ATP + beta-Alanine → PPi + AMP + 2 H+ + PAN  (cytosol_0)

3. beta alanyl CoA ammonia lyase acryloyl CoA forming, EC 4.3.1.6
   beta-Alanyl-CoA ⇌ NH3 + Acrylyl-CoA  (cytosol_0)
   Genes: fig|6666666.1104740.peg.2129

4. L-aspartate 1-carboxy-lyase (beta-alanine-forming), EC 4.1.1.11, 4.1.1.15
   L-Aspartate + H+ → CO2 + beta-Alanine  (cytosol_0)

Subsystem: beta-Alanine metabolism